One subsystem of 177416.18 (emmamglass/PATHGENN), a genome-scale metabolic model of Francisella tularensis subsp. tularensis SCHU S4: 3 reactions and 4 genes.
The model file names no subsystems; reactions are grouped by the subsystem or pathway that their identifiers have in BiGG, VMH, KEGG or MetaCyc, so a group may be only a fragment of its pathway.
The model names genes by KEGG entries, such as ftd:AS84_587. These are probably homologs, not this organism's own genes.

reaction | equation | compartment | EC | gene rule | PMID
glutarate-semialdehyde:NAD+ oxidoreductase | 5-Oxopentanoate + H2O + NAD <-> Glutarate + NADH + 2 H+ | cytosol | 1.2.1.20 | ftd:AS84_587 or ftq:RO31_2086 | -
Lysine Decarboxylase | L-Lysine + H+ -> Cadaverine + CO2 | cytosol | 4.1.1.18 | ftu:FTT_0406 | -
L-Lysine 2,3-aminomutase | L-Lysine <-> L-beta-Lysine | cytosol | 5.4.3.2 | pbs:Plabr_0677 | -

Subsystem: Lysine degradation